A KEGG organism pathway
Organism: Aliiglaciecola sp. LCG003 (Prokaryotes > Bacteria > other Gammaproteobacteria > Aliiglaciecola) (part 6 of 7)
Genes are placed on KEGG's reference pathway by orthology. The organism may not use every step.

Further reactions:
- P1,P4-Bis(5'-adenosyl)tetraphosphate <=> ADP. P1,P4-Bis(5'-adenosyl)tetraphosphate + H2O <=> 2 ADP (R00125, EC 3.6.1.41). Catalysed by bis(5'-nucleosyl)-tetraphosphatase (symmetrical): QR722_03885.
- AMP <=> Adenine. AMP + H2O <=> Adenine + D-Ribose 5-phosphate (R00182, EC 3.2.2.4). Catalysed by pyrimidine/purine-5'-nucleotide nucleosidase: ppnN (QR722_05090).
- Adenosine <=> Adenine. Adenosine + Orthophosphate <=> Adenine + alpha-D-Ribose 1-phosphate (R01561, EC 2.4.2.1). Catalysed by purine-nucleoside/S-methyl-5'-thioadenosine phosphorylase / adenosine deaminase: pgeF.
- AMP <=> Adenine. AMP + Diphosphate <=> Adenine + 5-Phospho-alpha-D-ribose 1-diphosphate (R00190, EC 2.4.2.7). Catalysed by adenine phosphoribosyltransferase: apt (QR722_11640).
- ATP <=> AMP. ATP + H2O <=> AMP + Diphosphate (R00087, EC 3.6.1.9). Catalysed by nucleoside triphosphate diphosphatase: mazG.
- ATP <=> 3',5'-Cyclic AMP. ATP <=> 3',5'-Cyclic AMP + Diphosphate (R00089, EC 4.6.1.1). Catalysed by adenylate cyclase: QR722_02805.
- 3',5'-Cyclic AMP <=> AMP. 3',5'-Cyclic AMP + H2O <=> AMP (R00191, EC 3.1.4.53). Catalysed by 3',5'-cyclic-AMP phosphodiesterase: QR722_16625.
- dATP <=> dADP. dATP + Pyruvate <=> dADP + Phosphoenolpyruvate (R01138, EC 2.7.1.40). Catalysed by pyruvate kinase: pyk.
- dADP <=> dAMP. ATP + dAMP <=> ADP + dADP (R01547, EC 2.7.4.3). Catalysed by adenylate kinase: adk.
- dAMP <=> Deoxyadenosine. dAMP + H2O <=> Deoxyadenosine + Orthophosphate (R02088, EC 3.1.3.5, 3.1.3.89). Catalysed by 5'-nucleotidase: QR722_03295; 5'/3'-nucleotidase: surE; 5'-deoxynucleotidase: yfbR.
- Deoxyadenosine <=> Deoxyinosine. Deoxyadenosine + H2O <=> Deoxyinosine + Ammonia (R02556, EC 3.5.4.4). Catalysed by adenosine deaminase: add.
- L-Methionine <=> L-Methionine S-oxide. L-Methionine + Thioredoxin disulfide + H2O <=> L-Methionine S-oxide + Thioredoxin (R02025, EC 1.8.4.14). Catalysed by L-methionine (R)-S-oxide reductase: QR722_09795.
- Cob(I)yrinate a,c diamide <=> Adenosyl cobyrinate a,c diamide. Cob(I)yrinate a,c diamide + ATP <=> Adenosyl cobyrinate a,c diamide + Triphosphate (R05220, EC 2.5.1.17). Catalysed by cob(I)alamin adenosyltransferase: QR722_11260.
- 1-(5'-Phosphoribosyl)-5-amino-4-imidazolecarboxamide <=> 5-Amino-4-imidazolecarboxyamide. 1-(5'-Phosphoribosyl)-5-amino-4-imidazolecarboxamide + Diphosphate <=> 5-Amino-4-imidazolecarboxyamide + 5-Phospho-alpha-D-ribose 1-diphosphate (R04378, EC 2.4.2.7). Catalysed by adenine phosphoribosyltransferase: apt.
- Hypoxanthine <=> Adenine. Adenine + H2O <=> Hypoxanthine + Ammonia (R01244, EC 3.5.4.2). Catalysed by adenine deaminase: QR722_09390.
- Dimethylallyl diphosphate <=> tRNA containing 6-isopentenyladenosine. Dimethylallyl diphosphate + tRNA adenine <=> Diphosphate + tRNA containing 6-isopentenyladenosine (R01122, EC 2.5.1.75). Catalysed by tRNA dimethylallyltransferase: miaA (QR722_01760).
- 3-Methyl-2-oxobutanoic acid <=> L-Valine. L-Valine + Pyruvate <=> 3-Methyl-2-oxobutanoic acid + L-Alanine (R01215, EC 2.6.1.66). Catalysed by alanine-synthesizing transaminase: QR722_09865.
- 3-Methyl-2-oxobutanoic acid <=> L-Valine. L-Valine + H2O + NAD+ <=> 3-Methyl-2-oxobutanoic acid + Ammonia + NADH + H+ (R01434, EC 1.4.1.9). Catalysed by leucine dehydrogenase: QR722_13545.
- 3-Methyl-2-oxobutanoic acid <=> [Dihydrolipoyllysine-residue (2-methylpropanoyl)transferase] S-(2-methylpropanoyl)dihydrolipoyllysine. 3-Methyl-2-oxobutanoic acid + Enzyme N6-(lipoyl)lysine <=> [Dihydrolipoyllysine-residue (2-methylpropanoyl)transferase] S-(2-methylpropanoyl)dihydrolipoyllysine + CO2 (R01701, EC 1.2.4.4). Catalysed by 2-oxoisovalerate dehydrogenase E1 component subunit alpha: QR722_09850; 2-oxoisovalerate dehydrogenase E1 component subunit beta: QR722_09845; 2-oxoisovalerate dehydrogenase E1 component: QR722_01805.
- 2-Oxobutanoate <=> 2-(alpha-Hydroxypropyl)thiamine diphosphate. 2-Oxobutanoate + Thiamin diphosphate <=> 2-(alpha-Hydroxypropyl)thiamine diphosphate + CO2 (R10996, EC 1.2.4.4). Catalysed by 2-oxoisovalerate dehydrogenase E1 component subunit alpha: QR722_09850; 2-oxoisovalerate dehydrogenase E1 component subunit beta: QR722_09845; 2-oxoisovalerate dehydrogenase E1 component: QR722_01805.
- 2-(alpha-Hydroxypropyl)thiamine diphosphate <=> Enzyme N6-(S-propyldihydrolipoyl)lysine. 2-(alpha-Hydroxypropyl)thiamine diphosphate + Enzyme N6-(lipoyl)lysine <=> Enzyme N6-(S-propyldihydrolipoyl)lysine + Thiamin diphosphate (R10997, EC 1.2.4.4). Catalysed by 2-oxoisovalerate dehydrogenase E1 component subunit alpha: QR722_09850; 2-oxoisovalerate dehydrogenase E1 component subunit beta: QR722_09845; 2-oxoisovalerate dehydrogenase E1 component: QR722_01805.
- (S)-3-Methyl-2-oxopentanoic acid <=> L-Isoleucine. L-Isoleucine + NAD+ + H2O <=> (S)-3-Methyl-2-oxopentanoic acid + Ammonia + NADH + H+ (R02196, EC 1.4.1.9). Catalysed by leucine dehydrogenase: QR722_13545.
- (S)-3-Methyl-2-oxopentanoic acid <=> [Dihydrolipoyllysine-residue (2-methylpropanoyl)transferase] S-(2-methylbutanoyl)dihydrolipoyllysine. (S)-3-Methyl-2-oxopentanoic acid + Enzyme N6-(lipoyl)lysine <=> [Dihydrolipoyllysine-residue (2-methylpropanoyl)transferase] S-(2-methylbutanoyl)dihydrolipoyllysine + CO2 (R04225, EC 1.2.4.4). Catalysed by 2-oxoisovalerate dehydrogenase E1 component subunit alpha: QR722_09850; 2-oxoisovalerate dehydrogenase E1 component subunit beta: QR722_09845; 2-oxoisovalerate dehydrogenase E1 component: QR722_01805.
- (S)-2-Methylbutanoyl-CoA <=> [Dihydrolipoyllysine-residue (2-methylpropanoyl)transferase] S-(2-methylbutanoyl)dihydrolipoyllysine. (S)-2-Methylbutanoyl-CoA + Enzyme N6-(dihydrolipoyl)lysine <=> CoA + [Dihydrolipoyllysine-residue (2-methylpropanoyl)transferase] S-(2-methylbutanoyl)dihydrolipoyllysine (R03174, EC 2.3.1.168). Catalysed by 2-oxoisovalerate dehydrogenase E2 component (dihydrolipoyl transacylase): QR722_09840.
- alpha-D-Glucose <=> D-Fructose (R00878, EC 5.3.1.5). Catalysed by xylose isomerase: xylA (QR722_15100).
- D-Fructose <=> D-Fructose 6-phosphate. ATP + D-Fructose <=> ADP + D-Fructose 6-phosphate (R00760, EC 2.7.1.4). Catalysed by fructokinase: QR722_01930.
- D-Fructose 1-phosphate <=> Glycerone phosphate. D-Fructose 1-phosphate <=> Glycerone phosphate + D-Glyceraldehyde (R02568, EC 4.1.2.13). Catalysed by fructose-bisphosphate aldolase, class I: QR722_15040.
- alpha-D-Glucose <=> beta-D-Glucose (R01602, EC 5.1.3.3). Catalysed by aldose 1-epimerase: QR722_15545.
- beta-D-Glucose <=> beta-D-Glucose 6-phosphate. ATP + beta-D-Glucose <=> ADP + beta-D-Glucose 6-phosphate (R01600, EC 2.7.1.2). Catalysed by glucokinase: QR722_08725.
- alpha-D-Glucose 6-phosphate <=> alpha-D-Glucose. Protein N(pi)-phospho-L-histidine + D-Glucose <=> Protein histidine + alpha-D-Glucose 6-phosphate (R02738, EC 2.7.1.199). Catalysed by sugar PTS system EIIA component: QR722_11470.
- CTP <=> CMP. CTP + H2O <=> CMP + Diphosphate (R00515, EC 3.6.1.9, 3.6.1.-). Catalysed by nucleoside triphosphate diphosphatase: mazG; nucleoside triphosphate pyrophosphatase: QR722_01385.
- CMP <=> Cytosine. CMP + H2O <=> Cytosine + D-Ribose 5-phosphate (R00510, EC 3.2.2.10). Catalysed by pyrimidine/purine-5'-nucleotide nucleosidase: ppnN.
- CMP <=> Cytidine. CMP + H2O <=> Cytidine + Orthophosphate (R00511, EC 3.1.3.5). Catalysed by 5'-nucleotidase: QR722_03295; 5'/3'-nucleotidase: surE.
- Cytidine <=> Uridine. Cytidine + H2O <=> Uridine + Ammonia (R01878, EC 3.5.4.5). Catalysed by cytidine deaminase: cdd (QR722_07665).
- Uracil <=> Cytosine. Cytosine + H2O <=> Uracil + Ammonia (R00974, EC 3.5.4.1). Catalysed by cytosine/creatinine deaminase: QR722_18165.
- CMP <=> Cytidine. ATP + Cytidine <=> ADP + CMP (R00513, EC 2.7.1.48). Catalysed by uridine kinase: udk (QR722_15915).
- CMP <=> Cytidine. UTP + Cytidine <=> UDP + CMP (R00516). Catalysed by uridine kinase: udk.
- CMP <=> Cytidine. GTP + Cytidine <=> GDP + CMP (R00517, EC 2.7.1.48). Catalysed by uridine kinase: udk.
- CMP <=> Cytidine. dATP + Cytidine <=> dADP + CMP (R01548). Catalysed by uridine kinase: udk.
- CMP <=> Cytidine. dGTP + Cytidine <=> dGDP + CMP (R02091). Catalysed by uridine kinase: udk.
- CMP <=> Cytidine. dCTP + Cytidine <=> dCDP + CMP (R02371). Catalysed by uridine kinase: udk.
- CMP <=> Cytidine. dUTP + Cytidine <=> dUDP + CMP (R02372). Catalysed by uridine kinase: udk.
- CDP <=> CMP. ATP + CMP <=> ADP + CDP (R00512, EC 2.7.4.25). Catalysed by CMP/dCMP kinase: cmk (QR722_09070).
- dCTP <=> dUTP. dCTP + H2O <=> dUTP + Ammonia (R02325, EC 3.5.4.13). Catalysed by dCTP deaminase: dcd (QR722_06320).
- dUDP <=> dUMP. ATP + dUMP <=> ADP + dUDP (R02098, EC 2.7.4.9). Catalysed by dTMP kinase: tmk.
- Glutaconyl-1-CoA <=> Crotonoyl-CoA. Glutaconyl-1-CoA <=> Crotonoyl-CoA + CO2 (R03028, EC 1.3.8.6, 7.2.4.5). Catalysed by carboxybiotin decarboxylase: QR722_13640.
- L-Serine <=> D-Serine (R00589, EC 5.1.1.10). Catalysed by amino-acid racemase: QR722_11595.
- L-Serine <=> Dehydroalanine. L-Serine <=> Dehydroalanine + H2O (R00590, EC 4.3.1.17). Catalysed by L-serine dehydratase: QR722_08300.
- L-Serine <=> 5,10-Methylenetetrahydromethanopterin. L-Serine + 5,6,7,8-Tetrahydromethanopterin <=> 5,10-Methylenetetrahydromethanopterin + Glycine + H2O (R09099, EC 2.1.2.1). Catalysed by glycine hydroxymethyltransferase: glyA.
- D-Glycerate <=> 2-Hydroxy-3-oxopropanoate. D-Glycerate + NAD+ <=> 2-Hydroxy-3-oxopropanoate + NADH + H+ (R01745, EC 1.1.1.60). Catalysed by 2-hydroxy-3-oxopropionate reductase: QR722_07460.
- D-Glycerate <=> 2-Hydroxy-3-oxopropanoate. D-Glycerate + NADP+ <=> 2-Hydroxy-3-oxopropanoate + NADPH + H+ (R01747, EC 1.1.1.60). Catalysed by 2-hydroxy-3-oxopropionate reductase: QR722_07460.
- N-Acetyl-D-glucosamine <=> N-Acetyl-alpha-D-glucosamine 1-phosphate. N-Acetyl-D-glucosamine + ATP <=> N-Acetyl-alpha-D-glucosamine 1-phosphate + ADP (R08968, EC 2.7.1.162, 2.7.1.-). Catalysed by N-acetylmuramate 1-kinase: QR722_03915.
- Chitobiose <=> N-Acetyl-D-glucosamine. Chitobiose + H2O <=> 2 N-Acetyl-D-glucosamine (R00022, EC 3.2.1.52). Catalysed by beta-N-acetylhexosaminidase: nagZ (QR722_11270).
- Uroporphyrinogen I <=> Coproporphyrinogen I. Uroporphyrinogen I <=> Coproporphyrinogen I + 4 CO2 (R04972, EC 4.1.1.37). Catalysed by uroporphyrinogen decarboxylase: hemE.
- Heme <=> Heme O. Heme + H2O + trans,trans-Farnesyl diphosphate <=> Heme O + Diphosphate (R07411, EC 2.5.1.141). Catalysed by heme o synthase: cyoE (QR722_18720).
- Heme O <=> Heme A. Heme O + H2O + 2 Acceptor <=> Heme A + 2 Reduced acceptor (R07412, EC 1.17.99.9). Catalysed by heme a synthase: QR722_18725.
- L-Proline <=> Hydroxyproline. L-Proline + 2-Oxoglutarate + Oxygen <=> Hydroxyproline + Succinate + CO2 (R01252, EC 1.14.11.2). Catalysed by prolyl 4-hydroxylase: QR722_15700.
- Hydroxyproline <=> L-1-Pyrroline-3-hydroxy-5-carboxylate. Hydroxyproline + NAD+ <=> L-1-Pyrroline-3-hydroxy-5-carboxylate + NADH + H+ (R03291, EC 1.5.1.2). Catalysed by pyrroline-5-carboxylate reductase: proC.
- Hydroxyproline <=> L-1-Pyrroline-3-hydroxy-5-carboxylate. Hydroxyproline + NADP+ <=> L-1-Pyrroline-3-hydroxy-5-carboxylate + NADPH + H+ (R03293, EC 1.5.1.2). Catalysed by pyrroline-5-carboxylate reductase: proC.
- alpha-D-Ribose 1-phosphate <=> D-Ribose 5-phosphate (R01057, EC 5.4.2.2). Catalysed by phosphoglucomutase: pgm.
- UMP <=> UTP. UTP + H2O <=> UMP + Diphosphate (R00662, EC 3.6.1.9, 3.6.1.-). Catalysed by nucleoside triphosphate diphosphatase: mazG; nucleoside triphosphate pyrophosphatase: QR722_01385; UTP pyrophosphatase: QR722_06500.
- UMP <=> Uridine. UMP + H2O <=> Uridine + Orthophosphate (R00963, EC 3.1.3.5). Catalysed by 5'-nucleotidase: QR722_03295; 5'/3'-nucleotidase: surE.
- UMP <=> Uracil. UMP + Diphosphate <=> Uracil + 5-Phospho-alpha-D-ribose 1-diphosphate (R00966, EC 2.4.2.9). Catalysed by uracil phosphoribosyltransferase: upp (QR722_18290).
- UMP <=> Uridine. UTP + Uridine <=> UDP + UMP (R00967). Catalysed by uridine kinase: udk.
- UMP <=> Uridine. GTP + Uridine <=> GDP + UMP (R00968, EC 2.7.1.48). Catalysed by uridine kinase: udk.
- UMP <=> Uridine. ITP + Uridine <=> IDP + UMP (R00970). Catalysed by uridine kinase: udk.
- UMP <=> Uridine. dGTP + Uridine <=> dGDP + UMP (R01880). Catalysed by uridine kinase: udk.
- UMP <=> Uridine. dTTP + Uridine <=> dTDP + UMP (R02097). Catalysed by uridine kinase: udk.
- UMP <=> Uridine. dCTP + Uridine <=> dCDP + UMP (R02327). Catalysed by uridine kinase: udk.
- UMP <=> Uridine. dUTP + Uridine <=> dUDP + UMP (R02332). Catalysed by uridine kinase: udk.
- UMP <=> Uracil. UMP + H2O <=> Uracil + D-Ribose 5-phosphate (R12955, EC 3.2.2.10). Catalysed by pyrimidine/purine-5'-nucleotide nucleosidase: ppnN.
- Riboflavin <=> FMN. FMN + H2O <=> Riboflavin + Orthophosphate (R00548, EC 3.1.3.102). Catalysed by FMN hydrolase / 5-amino-6-(5-phospho-D-ribitylamino)uracil phosphatase: QR722_01075.
- Thiamin diphosphate <=> Thiamin monophosphate. Thiamin diphosphate + H2O <=> Thiamin monophosphate + Orthophosphate (R00615, EC 3.6.1.-). Catalysed by ribosome biogenesis GTPase / thiamine phosphate phosphatase: rsgA.
- Thiamin diphosphate <=> Thiamin triphosphate. Thiamin diphosphate + ADP <=> Thiamin triphosphate + AMP (R11319, EC 2.7.4.3). Catalysed by adenylate kinase: adk.
- Inositol 1-phosphate <=> myo-Inositol. Inositol 1-phosphate + H2O <=> myo-Inositol + Orthophosphate (R01185, EC 3.1.3.25). Catalysed by myo-inositol-1(or 4)-monophosphatase: suhB.
- Menaquinone <=> Menaquinol. Menaquinone + H+ + NADH <=> Menaquinol + NAD+ (R02964, EC 1.6.5.2). Catalysed by NAD(P)H dehydrogenase (quinone): wrbA (QR722_08975), wrbA (QR722_12570).
- 3,4-Dihydroxybenzoate <=> 4-Carboxy-2-hydroxymuconate semialdehyde. 3,4-Dihydroxybenzoate + Oxygen <=> 4-Carboxy-2-hydroxymuconate semialdehyde (R01632, EC 1.13.11.8). Catalysed by protocatechuate 4,5-dioxygenase, alpha chain: ligA (QR722_00525); protocatechuate 4,5-dioxygenase, beta chain: QR722_00530.
- 4-Hydroxybenzoate <=> 3,4-Dihydroxybenzoate. 4-Hydroxybenzoate + Oxygen + NADPH + H+ <=> 3,4-Dihydroxybenzoate + NADP+ + H2O (R01298, EC 1.14.13.2). Catalysed by p-hydroxybenzoate 3-monooxygenase: pobA (QR722_00490).
- 2-Polyprenyl-6-methoxyphenol <=> 2-Polyprenyl-6-methoxy-1,4-benzoquinone. 2-Polyprenyl-6-methoxyphenol + Oxygen <=> 2-Polyprenyl-6-methoxy-1,4-benzoquinone + H2O (R08773, EC 1.14.13.-). Catalysed by 2-octaprenyl-6-methoxyphenol hydroxylase: ubiH.
- 2-Polyprenyl-6-methoxy-1,4-benzoquinone <=> 2-Polyprenyl-3-methyl-6-methoxy-1,4-benzoquinone. 2-Polyprenyl-6-methoxy-1,4-benzoquinone + S-Adenosyl-L-methionine <=> 2-Polyprenyl-3-methyl-6-methoxy-1,4-benzoquinone + S-Adenosyl-L-homocysteine (R08774). Catalysed by demethylmenaquinone methyltransferase / 2-methoxy-6-polyprenyl-1,4-benzoquinol methylase: ubiE.
- 2-Polyprenyl-3-methyl-6-methoxy-1,4-benzoquinone <=> 2-Polyprenyl-3-methyl-5-hydroxy-6-methoxy-1,4-benzoquinone. 2-Polyprenyl-3-methyl-6-methoxy-1,4-benzoquinone + Reduced acceptor + Oxygen <=> 2-Polyprenyl-3-methyl-5-hydroxy-6-methoxy-1,4-benzoquinone + Acceptor + H2O (R08775, EC 1.14.13.-). Catalysed by 3-demethoxyubiquinol 3-hydroxylase: QR722_11740.
- Links Ubiquinol and Ubiquinone. 2 Ubiquinol + Oxygen + 4 H+ <=> 2 Ubiquinone + 2 H2O + 4 H+ (R11325, EC 7.1.1.7). Catalysed by cytochrome bd ubiquinol oxidase subunit I: QR722_01975; cytochrome bd ubiquinol oxidase subunit II: cydB (QR722_01970).
- Carboxynorspermidine <=> Norspermidine. Carboxynorspermidine <=> Norspermidine + CO2 (R09082, EC 4.1.1.96). Catalysed by carboxynorspermidine decarboxylase: nspC (QR722_15275).
- meso-2,6-Diaminoheptanedioate <=> UDP-N-acetylmuramoyl-L-alanyl-gamma-D-glutamyl-meso-2,6-diaminopimelate. ATP + UDP-N-acetylmuramoyl-L-alanyl-D-glutamate + meso-2,6-Diaminoheptanedioate <=> ADP + Orthophosphate + UDP-N-acetylmuramoyl-L-alanyl-gamma-D-glutamyl-meso-2,6-diaminopimelate (R02788, EC 6.3.2.13). Catalysed by UDP-N-acetylmuramoyl-L-alanyl-D-glutamate--2,6-diaminopimelate ligase: QR722_15515.
- UDP-N-acetylmuramoyl-L-alanyl-gamma-D-glutamyl-meso-2,6-diaminopimelate <=> UDP-N-acetylmuramoyl-L-alanyl-D-glutamyl-6-carboxy-L-lysyl-D-alanyl-D-alanine. ATP + UDP-N-acetylmuramoyl-L-alanyl-gamma-D-glutamyl-meso-2,6-diaminopimelate + D-Alanyl-D-alanine <=> ADP + Orthophosphate + UDP-N-acetylmuramoyl-L-alanyl-D-glutamyl-6-carboxy-L-lysyl-D-alanyl-D-alanine (R04617, EC 6.3.2.10). Catalysed by UDP-N-acetylmuramoyl-tripeptide--D-alanyl-D-alanine ligase: murF (QR722_15510).
- UDP-N-acetylmuramoyl-L-alanyl-D-glutamyl-6-carboxy-L-lysyl-D-alanyl-D-alanine <=> Undecaprenyl-diphospho-N-acetylmuramoyl-L-alanyl-D-glutamyl-meso-2,6-diaminopimeloyl-D-alanyl-D-alanine. UDP-N-acetylmuramoyl-L-alanyl-D-glutamyl-6-carboxy-L-lysyl-D-alanyl-D-alanine + di-trans,poly-cis-Undecaprenyl phosphate <=> UMP + Undecaprenyl-diphospho-N-acetylmuramoyl-L-alanyl-D-glutamyl-meso-2,6-diaminopimeloyl-D-alanyl-D-alanine (R05630, EC 2.7.8.13). Catalysed by phospho-N-acetylmuramoyl-pentapeptide-transferase: mraY (QR722_15505).
- Undecaprenyl-diphospho-N-acetylmuramoyl-L-alanyl-D-glutamyl-meso-2,6-diaminopimeloyl-D-alanyl-D-alanine <=> Undecaprenyl-diphospho-N-acetylmuramoyl-(N-acetylglucosamine)-L-alanyl-D-glutamyl-meso-2,6-diaminopimeloyl-D-alanyl-D-alanine. Undecaprenyl-diphospho-N-acetylmuramoyl-L-alanyl-D-glutamyl-meso-2,6-diaminopimeloyl-D-alanyl-D-alanine + UDP-N-acetyl-alpha-D-glucosamine <=> Undecaprenyl-diphospho-N-acetylmuramoyl-(N-acetylglucosamine)-L-alanyl-D-glutamyl-meso-2,6-diaminopimeloyl-D-alanyl-D-alanine + UDP (R05032, EC 2.4.1.227). Catalysed by UDP-N-acetylglucosamine--N-acetylmuramyl-(pentapeptide) pyrophosphoryl-undecaprenol N-acetylglucosamine transferase: murG (QR722_15490).
- UDP-glucose <=> D-Glucose 1-phosphate. UDP-glucose + H2O <=> UMP + D-Glucose 1-phosphate (R00287, EC 3.6.1.9). Catalysed by nucleoside triphosphate diphosphatase: mazG.
- Sucrose <=> D-Fructose. Sucrose + Amylose <=> D-Fructose + Amylose (R01823, EC 2.4.1.4). Catalysed by amylosucrase: QR722_01920.
- alpha,alpha-Trehalose <=> D-Glucose. alpha,alpha-Trehalose + H2O <=> 2 D-Glucose (R00010, EC 3.2.1.28). Catalysed by alpha,alpha-trehalase: treF (QR722_11980).
- Cellobiose <=> D-Glucose. Cellobiose + H2O <=> 2 D-Glucose (R00306, EC 3.2.1.21). Catalysed by beta-glucosidase: QR722_01215, QR722_03530, QR722_03535, QR722_15115, bglX; beta-glucosidase: QR722_00460.
- Cellulose <=> Cellodextrin. Cellulose + H2O <=> Cellulose + Cellodextrin (R11307, EC 3.2.1.4). Catalysed by endoglucanase: QR722_08810.
- Cellodextrin <=> Cellobiose. Cellodextrin + (n-2) H2O <=> (n-2) D-Glucose + Cellobiose (R02887, EC 3.2.1.21). Catalysed by beta-glucosidase: QR722_01215, QR722_03530, QR722_03535, QR722_15115, bglX; beta-glucosidase: QR722_00460.
- Cellodextrin <=> Cellobiose (R11308, EC 3.2.1.4). Catalysed by endoglucanase: QR722_08810.
- beta-D-Glucoside <=> D-Glucose. beta-D-Glucoside + H2O <=> D-Glucose + ROH (R03527, EC 3.2.1.21). Catalysed by beta-glucosidase: QR722_01215, QR722_03530, QR722_03535, QR722_15115, bglX; beta-glucosidase: QR722_00460.
- D-Glucuronolactone <=> D-Glucarate. D-Glucuronolactone + NAD+ + 2 H2O <=> D-Glucarate + NADH + H+ (R02957, EC 1.2.1.3). Catalysed by aldehyde dehydrogenase (NAD+): QR722_17350.
- Indole-3-acetaldehyde <=> Indole-3-acetate. Indole-3-acetaldehyde + NAD+ + H2O <=> Indole-3-acetate + NADH + H+ (R02678, EC 1.2.1.3). Catalysed by aldehyde dehydrogenase (NAD+): QR722_17350.
- (Indol-3-yl)acetamide <=> Indole-3-acetate. (Indol-3-yl)acetamide + H2O <=> Indole-3-acetate + Ammonia (R03096, EC 3.5.1.4). Catalysed by amidase: QR722_09435.
- L-Formylkynurenine <=> Formylanthranilate. L-Formylkynurenine + H2O <=> Formylanthranilate + L-Alanine (R03936, EC 3.7.1.3). Catalysed by kynureninase: QR722_00905, kynU.
- Anthranilate <=> L-Kynurenine. L-Kynurenine + H2O <=> Anthranilate + L-Alanine (R00987, EC 3.7.1.3). Catalysed by kynureninase: QR722_00905, kynU.
- 3-Hydroxyanthranilate <=> Cinnavalininate. 2 3-Hydroxyanthranilate + 4 Oxygen <=> Cinnavalininate + 2 Superoxide + 2 Hydrogen peroxide + 2 H+ (R02670, EC 1.11.1.21, 1.11.1.6). Catalysed by catalase: QR722_02765; catalase-peroxidase: katG.
- Nicotinate D-ribonucleotide <=> Deamino-NAD+. Deamino-NAD+ + H2O <=> AMP + Nicotinate D-ribonucleotide (R03004, EC 3.6.1.22, 3.6.1.9). Catalysed by NAD+ diphosphatase: nudC (QR722_01720); nucleoside triphosphate diphosphatase: mazG.
- Nicotinate D-ribonucleotide <=> Nicotinate D-ribonucleoside. Nicotinate D-ribonucleotide + H2O <=> Nicotinate D-ribonucleoside + Orthophosphate (R03346, EC 3.1.3.5). Catalysed by 5'-nucleotidase: QR722_03295; 5'/3'-nucleotidase: surE.
- NAD+ <=> NADP+. ATP + NAD+ <=> ADP + NADP+ (R00104, EC 2.7.1.23). Catalysed by NAD+ kinase: nadK (QR722_11860).
- NAD+ <=> Nicotinamide. NAD+ + Histone N6-acetyl-L-lysine + H2O <=> Nicotinamide + Histone-L-lysine + O-Acetyl-ADP-ribose + H+ (R10633, EC 2.3.1.286). Catalysed by NAD-dependent protein deacetylase/lipoamidase: cobB (QR722_09445).
- NAD+ <=> Nicotinamide. NAD+ + Protein N6-acetyl-L-lysine + H2O <=> Nicotinamide + Protein lysine + O-Acetyl-ADP-ribose + H+ (R10634, EC 2.3.1.286). Catalysed by NAD-dependent protein deacetylase/lipoamidase: cobB.
- dGDP <=> dGTP. dGTP + Pyruvate <=> dGDP + Phosphoenolpyruvate (R01858, EC 2.7.1.40). Catalysed by pyruvate kinase: pyk.
- dGDP <=> dGMP. ATP + dGMP <=> ADP + dGDP (R02090, EC 2.7.4.8). Catalysed by guanylate kinase: gmk.
- dCDP <=> dCMP. ATP + dCMP <=> ADP + dCDP (R01665, EC 2.7.4.25). Catalysed by CMP/dCMP kinase: cmk.
- 4-Methyl-2-oxopentanoate <=> L-Leucine. L-Leucine + H2O + NAD+ <=> 4-Methyl-2-oxopentanoate + Ammonia + NADH + H+ (R01088, EC 1.4.1.9). Catalysed by leucine dehydrogenase: QR722_13545.
- Links Enzyme N6-(lipoyl)lysine + 4-Methyl-2-oxopentanoate and [Dihydrolipoyllysine-residue (2-methylpropanoyl)transferase] S-(3-methylbutanoyl)dihydrolipoyllysine. 4-Methyl-2-oxopentanoate + Enzyme N6-(lipoyl)lysine <=> [Dihydrolipoyllysine-residue (2-methylpropanoyl)transferase] S-(3-methylbutanoyl)dihydrolipoyllysine + CO2 (R01702, EC 1.2.4.4). Catalysed by 2-oxoisovalerate dehydrogenase E1 component subunit alpha: QR722_09850; 2-oxoisovalerate dehydrogenase E1 component subunit beta: QR722_09845; 2-oxoisovalerate dehydrogenase E1 component: QR722_01805.
- 2-(alpha-D-Mannosyl)-3-phosphoglycerate <=> 2-O-(alpha-D-Mannosyl)-D-glycerate. 2-(alpha-D-Mannosyl)-3-phosphoglycerate + H2O <=> 2-O-(alpha-D-Mannosyl)-D-glycerate + Orthophosphate (R05790, EC 3.1.3.70). Catalysed by mannosyl-3-phosphoglycerate phosphatase: QR722_08875.
- L-Alanine <=> Pyruvate. L-Alanine + NAD+ + H2O <=> Pyruvate + Ammonia + NADH + H+ (R00396, EC 1.4.1.1). Catalysed by alanine dehydrogenase: ald (QR722_09100).
- L-Alanine <=> D-Alanine (R00401, EC 5.1.1.1). Catalysed by alanine racemase: alr (QR722_08500).
- Formate <=> CO2. Formate + Coenzyme F420 <=> CO2 + Reduced coenzyme F420 (R10797, EC 1.17.98.3). Catalysed by formate dehydrogenase (coenzyme F420) alpha subunit: fdhF.
- 4-Guanidinobutanamide <=> 4-Guanidinobutanoate. 4-Guanidinobutanamide + H2O <=> 4-Guanidinobutanoate + Ammonia (R03180, EC 3.5.1.4). Catalysed by amidase: QR722_09435.
- L-Arginine <=> D-Arginine (R00567, EC 5.1.1.10). Catalysed by amino-acid racemase: QR722_11595.
- Indole <=> L-Tryptophan. L-Serine + Indole <=> L-Tryptophan + H2O (R00674, EC 4.2.1.20). Catalysed by tryptophan synthase alpha chain: trpA; tryptophan synthase beta chain: trpB.
- Pyridoxal phosphate <=> Pyridoxamine phosphate. Pyridoxamine phosphate + H2O + Oxygen <=> Pyridoxal phosphate + Ammonia + Hydrogen peroxide (R00277, EC 1.4.3.5). Catalysed by pyridoxamine 5'-phosphate oxidase: QR722_02355, pdxH.
- O-Phospho-L-serine <=> L-Cysteine. O-Phospho-L-serine + Hydrogen sulfide <=> L-Cysteine + Orthophosphate (R07274, EC 2.5.1.47). Catalysed by cysteine synthase: cysK.
- Thymidine <=> dTMP. ATP + Thymidine <=> ADP + dTMP (R01567, EC 2.7.1.21). Catalysed by thymidine kinase: QR722_14940.
- dTTP <=> dTMP. dTTP + H2O <=> dTMP + Diphosphate (R11323, EC 3.6.1.9, 3.6.1.-). Catalysed by nucleoside triphosphate diphosphatase: mazG; nucleoside triphosphate pyrophosphatase: QR722_01385.
- dTMP <=> Thymine. dTMP + H2O <=> Thymine + 2-Deoxy-D-ribose 1-phosphate (R12956, EC 3.2.2.10). Catalysed by pyrimidine/purine-5'-nucleotide nucleosidase: ppnN.
- Thymidine <=> dTMP. dTMP + H2O <=> Thymidine + Orthophosphate (R01569, EC 3.1.3.5, 3.1.3.89). Catalysed by 5'-nucleotidase: QR722_03295; 5'/3'-nucleotidase: surE; 5'-deoxynucleotidase: yfbR.
- 7,8-Diaminononanoate <=> 8-Amino-7-(carboxyamino)nonanoate. 7,8-Diaminononanoate + CO2 <=> 8-Amino-7-(carboxyamino)nonanoate (R12933, EC 6.3.3.3). Catalysed by dethiobiotin synthetase: bioD.
- 3-Hydroxypimeloyl-CoA <=> 3-Oxopimeloyl-CoA. 3-Hydroxypimeloyl-CoA + NAD+ <=> 3-Oxopimeloyl-CoA + NADH + H+ (R05305, EC 1.1.1.35). Catalysed by 3-hydroxyacyl-CoA dehydrogenase / enoyl-CoA hydratase / 3-hydroxybutyryl-CoA epimerase: fadJ, QR722_06345; 3-hydroxyacyl-CoA dehydrogenase / enoyl-CoA hydratase / 3-hydroxybutyryl-CoA epimerase / enoyl-CoA isomerase: fadB; 3-hydroxyacyl-CoA dehydrogenase: QR722_06810.
- 3-Oxopimeloyl-CoA <=> Glutaryl-CoA. 3-Oxopimeloyl-CoA + CoA <=> Glutaryl-CoA + Acetyl-CoA (R05586, EC 2.3.1.16). Catalysed by acetyl-CoA acyltransferase: fadI, fadA.
- Biotin <=> Biotinyl-5'-AMP. ATP + Biotin <=> Diphosphate + Biotinyl-5'-AMP (R01074, EC 6.3.4.15). Catalysed by BirA family transcriptional regulator, biotin operon repressor / biotin---[acetyl-CoA-carboxylase] ligase: birA (QR722_16080).
- Biotinyl-5'-AMP <=> Holo-[carboxylase]. Biotinyl-5'-AMP + Apo-[carboxylase] <=> AMP + Holo-[carboxylase] (R05145, EC 6.3.4.15). Catalysed by BirA family transcriptional regulator, biotin operon repressor / biotin---[acetyl-CoA-carboxylase] ligase: birA.
- Allantoate <=> (S)-Ureidoglycine. Allantoate + H2O <=> (S)-Ureidoglycine + Ammonia + CO2 (R02423, EC 3.5.3.9). Catalysed by allantoate deiminase: QR722_09415.
- HCO3- <=> CO2. HCO3- + H+ <=> CO2 + H2O (R10092, EC 4.2.1.1). Catalysed by carbonic anhydrase: QR722_07930, QR722_10955, can (QR722_18860).
- (S)-Ureidoglycine <=> Glycine. (S)-Ureidoglycine + Glyoxylate <=> Glycine + Oxalureate (R10908, EC 2.6.1.112). Catalysed by (S)-ureidoglycine---glyoxylate transaminase: QR722_09420.
- ADP-glucose <=> alpha-Maltose 1-phosphate. ADP-glucose + D-Glucose 1-phosphate <=> ADP + alpha-Maltose 1-phosphate (R11530, EC 2.4.1.342). Catalysed by alpha-maltose-1-phosphate synthase: QR722_05320.
- Maltose <=> D-Glucose. Amylose + n D-Glucose <=> n Maltose (R05196, EC 2.4.1.25). Catalysed by 4-alpha-glucanotransferase: malQ.
- 7,8-Dihydrobiopterin <=> Biopterin. 7,8-Dihydrobiopterin + NADP+ <=> Biopterin + NADPH + H+ (R12644, EC 1.5.1.33). Catalysed by pteridine reductase: QR722_11420.
- Tetrahydrobiopterin <=> Biopterin. Tetrahydrobiopterin + 2 NADP+ <=> Biopterin + 2 NADPH + 2 H+ (R01812, EC 1.5.1.33). Catalysed by pteridine reductase: QR722_11420.
- Tetrahydrobiopterin <=> 4a-Hydroxytetrahydrobiopterin. L-Phenylalanine + Tetrahydrobiopterin + Oxygen <=> L-Tyrosine + 4a-Hydroxytetrahydrobiopterin (R07211, EC 1.14.16.1). Catalysed by phenylalanine-4-hydroxylase: phhA.
- 4a-Hydroxytetrahydrobiopterin <=> Dihydrobiopterin. 4a-Hydroxytetrahydrobiopterin <=> Dihydrobiopterin + H2O (R04734, EC 4.2.1.96). Catalysed by 4a-hydroxytetrahydrobiopterin dehydratase: QR722_06890.
- Tetrahydrobiopterin <=> 7,8-Dihydrobiopterin. Tetrahydrobiopterin + NADP+ <=> 7,8-Dihydrobiopterin + NADPH + H+ (R11765, EC 1.5.1.3, 1.5.1.33). Catalysed by dihydrofolate reductase: folA; pteridine reductase: QR722_11420.
- Naringenin 7-O-beta-D-glucoside <=> Naringin. Naringin + H2O <=> Naringenin 7-O-beta-D-glucoside + beta-L-Rhamnose (R13064, EC 3.2.1.40). Catalysed by alpha-L-rhamnosidase: QR722_01200.
- Naringenin <=> Naringenin 7-O-beta-D-glucoside. Naringenin 7-O-beta-D-glucoside + H2O <=> Naringenin + beta-D-Glucose (R13081, EC 3.2.1.21). Catalysed by beta-glucosidase: QR722_01215, QR722_03530, QR722_03535, QR722_15115, bglX; beta-glucosidase: QR722_00460.
- (S)-4-Hydroxymandelonitrile <=> Dhurrin. Dhurrin + H2O <=> (S)-4-Hydroxymandelonitrile + beta-D-Glucose (R10035, EC 3.2.1.21). Catalysed by beta-glucosidase: QR722_01215, QR722_03530, QR722_03535, QR722_15115, bglX; beta-glucosidase: QR722_00460.
- Reduced FMN <=> Prenylated FMNH2. Dimethylallyl phosphate + Reduced FMN <=> Prenylated FMNH2 + Orthophosphate (R11225, EC 2.5.1.129). Catalysed by flavin prenyltransferase: QR722_01125.
- 2-Hydroxy-5-carboxymethylmuconate semialdehyde <=> 5-Carboxymethyl-2-hydroxymuconate. 2-Hydroxy-5-carboxymethylmuconate semialdehyde + NADP+ + H2O <=> 5-Carboxymethyl-2-hydroxymuconate + NADPH + H+ (R04419, EC 1.1.1.312). Catalysed by 2-hydroxy-4-carboxymuconate semialdehyde hemiacetal dehydrogenase: QR722_00535.
- S-(Hydroxymethyl)glutathione <=> S-Formylglutathione. S-(Hydroxymethyl)glutathione + NAD+ <=> S-Formylglutathione + NADH + H+ (R06983, EC 1.1.1.284). Catalysed by S-(hydroxymethyl)glutathione dehydrogenase / alcohol dehydrogenase: QR722_05390.
- S-Formylglutathione <=> Formate. S-Formylglutathione + H2O <=> Formate + Glutathione (R00527, EC 3.1.2.12). Catalysed by S-formylglutathione hydrolase: fghA (QR722_05385).
- Molybdoenzyme molybdenum cofactor <=> Guanylyl molybdenum cofactor. Molybdoenzyme molybdenum cofactor + GTP <=> Guanylyl molybdenum cofactor + Diphosphate (R11581, EC 2.7.7.77). Catalysed by molybdenum cofactor guanylyltransferase: QR722_08890.
- Molybdoenzyme molybdenum cofactor <=> Cytidylyl molybdenum cofactor. Molybdoenzyme molybdenum cofactor + CTP <=> Cytidylyl molybdenum cofactor + Diphosphate (R11582, EC 2.7.7.76). Catalysed by molybdenum cofactor cytidylyltransferase: QR722_10330.
- 5-Oxoproline <=> L-Glutamate. ATP + 5-Oxoproline + 2 H2O <=> ADP + Orthophosphate + L-Glutamate (R00251, EC 3.5.2.9). Catalysed by 5-oxoprolinase (ATP-hydrolysing) subunit A: QR722_08485.
- Propanoate <=> Propanoyl-CoA. ATP + Propanoate + CoA <=> AMP + Diphosphate + Propanoyl-CoA (R00925, EC 6.2.1.1). Catalysed by acetyl-CoA synthetase: acs.
- D-Galactosamine 6-phosphate <=> D-Tagatose 6-phosphate. D-Galactosamine 6-phosphate + H2O <=> D-Tagatose 6-phosphate + Ammonia (R08365, EC 3.5.99.-). Catalysed by D-galactosamine 6-phosphate deaminase/isomerase: QR722_00750.
- D-Tagatose 6-phosphate <=> D-Tagatose 1,6-bisphosphate. D-Tagatose 6-phosphate + ATP <=> D-Tagatose 1,6-bisphosphate + ADP (R03236, EC 2.7.1.11). Catalysed by 6-phosphofructokinase 1: QR722_08205.
- D-Tagatose 1,6-bisphosphate <=> D-Glyceraldehyde 3-phosphate. D-Tagatose 1,6-bisphosphate <=> Glycerone phosphate + D-Glyceraldehyde 3-phosphate (R01069, EC 4.1.2.40). Catalysed by D-tagatose-1,6-bisphosphate aldolase subunit GatZ/KbaZ: QR722_00755.
- D-Tagatose 6-phosphate <=> D-Tagatose 1,6-bisphosphate. CTP + D-Tagatose 6-phosphate <=> CDP + D-Tagatose 1,6-bisphosphate (R03237, EC 2.7.1.11). Catalysed by 6-phosphofructokinase 1: QR722_08205.
- D-Tagatose 6-phosphate <=> D-Tagatose 1,6-bisphosphate. UTP + D-Tagatose 6-phosphate <=> UDP + D-Tagatose 1,6-bisphosphate (R03238, EC 2.7.1.11). Catalysed by 6-phosphofructokinase 1: QR722_08205.
- D-Tagatose 6-phosphate <=> D-Tagatose 1,6-bisphosphate. ITP + D-Tagatose 6-phosphate <=> IDP + D-Tagatose 1,6-bisphosphate (R03239, EC 2.7.1.11). Catalysed by 6-phosphofructokinase 1: QR722_08205.
- myo-Inositol 4-phosphate <=> myo-Inositol. myo-Inositol 4-phosphate + H2O <=> myo-Inositol + Orthophosphate (R01186, EC 3.1.3.25). Catalysed by myo-inositol-1(or 4)-monophosphatase: suhB.
- N-Carbamoylputrescine <=> Putrescine. N-Carbamoylputrescine + H2O <=> Putrescine + CO2 + Ammonia (R01152, EC 3.5.1.53). Catalysed by N-carbamoylputrescine amidase: QR722_01880.
- 4-Aminobutyraldehyde <=> 4-Aminobutanoate. 4-Aminobutyraldehyde + NADP+ + H2O <=> 4-Aminobutanoate + NADPH + H+ (R01986, EC 1.2.1.3). Catalysed by aldehyde dehydrogenase (NAD+): QR722_17350.
- 4-Aminobutyraldehyde <=> 4-Aminobutanoate. 4-Aminobutyraldehyde + NAD+ + H2O <=> 4-Aminobutanoate + NADH + H+ (R02549, EC 1.2.1.3). Catalysed by aldehyde dehydrogenase (NAD+): QR722_17350.
- Carboxyspermidine <=> Spermidine. Carboxyspermidine <=> Spermidine + CO2 (R09081, EC 4.1.1.96). Catalysed by carboxynorspermidine decarboxylase: nspC.

This pathway is Metabolic pathways - Aliiglaciecola sp. LCG003.
KEGG pathway alii01100
